EMBL GEMs Facklamia hominis CCUG 36813: Tyrosine, Tryptophan, and Phenylalanine Metabolism
Organism: Facklamia hominis CCUG 36813
3 reactions.
The model file names no subsystems; reactions are grouped by the subsystem or pathway that their identifiers have in BiGG, VMH, KEGG or MetaCyc, so a group may be only a fragment of its pathway.

reaction | equation | compartment | EC | gene rule | PMID
INDPYRD: Indole 3 pyruvate decarboxylase | H+ + Indolepyruvate <-> CO2 + Indole 3 acetaldehyde | cytosol | 4.1.1.74 | - | -
PHETA1: Phenylalanine transaminase | 2-Oxoglutarate + L-Phenylalanine <-> L-Glutamate + Phenylpyruvate | cytosol | 2.6.1.9 | - | -
IOR2b: Indolepyruvate ferredoxin oxidoreductase (phenylpyvurate) | Coenzyme A + Phenylpyruvate + Ferredoxin (oxidized form 4:2) <-> CO2 + H+ + Phenylacetyl-CoA + Ferredoxin (reduced form 4:2) | cytosol | - | - | -